One subsystem of halo_metacycmodel_50 (Halo-GEM), a genome-scale metabolic model of an organism that the file does not name: 3 reactions and 2 genes.

1. uroporphyrinogen-III C-methyltransferase;uroporphyrin-III (C2)-methyltransferase;S-adenosyl-L-methionine:uroporphyrinogen-III C-methyltransferase;uroporphyrinogen-III (C2)-methyltransferase
   S-Adenosyl-L-methionine + uroporphyrinogen-III -> S-adenosyl-L-homocysteine + precorrin-1 + H+  (system)
   Genes: g2847 or g3651

2. uroporphyrinogen-III (C7)-methyltransferase;uroporphyrin-III (C7)-methyltransferase;precorrin-1 C-methyltransferase;S-adenosyl-L-methionine:precorrin-1 C-methyltransferase
   precorrin-1 + S-Adenosyl-L-methionine -> S-adenosyl-L-homocysteine + precorrin-2  (system)
   Genes: g2847 or g3651

3. precorrin-2 dehydrogenase, EC 1.3.1.76
   precorrin-2 + NAD+ -> NADH + 2 H+ + sirohydrochlorin  (system)
   Genes: g2847 or g3651

Subsystem: factor 430 biosynthesis